One subsystem of Bifidobacterium breve DSM 20213 (Lishijiagg/GEM_for_AI_training), a genome-scale metabolic model of Bifidobacterium breve DSM 20213 = JCM 1192: 3 reactions and 1 gene.
The model file names no subsystems; reactions are grouped by the subsystem or pathway that their identifiers have in BiGG, VMH, KEGG or MetaCyc, so a group may be only a fragment of its pathway.

1. 2-oxoisovalerate dehydrogenase (acylating; 4-methyl-2-oxopentaoate), EC 1.2.1, 1.2.1.25
   4-methyl-2-oxopentanoate + Coenzyme A + Nicotinamide adenine dinucleotide <=> Carbon dioxide + Isovaleryl-CoA + Nicotinamide adenine dinucleotide - reduced  (cytosol)

2. 2-oxoisovalerate dehydrogenase (acylating; 3-methyl-2-oxopentanoate), EC 1.2.1, 1.2.1.25
   3-methyl-2-oxopentanoate + Coenzyme A + Nicotinamide adenine dinucleotide => (R)2-methylbutyrylCoA + Carbon dioxide + Nicotinamide adenine dinucleotide - reduced  (cytosol)

3. 3-hydroxyacyl-CoA dehydrogenase (2-Methylacetoacetyl-CoA), EC 1.1.1.178, 1.1.1.35
   (2S,3S)-3-hydroxy-2-methylbutanoyl-CoA(4-) + Nicotinamide adenine dinucleotide <=> 2-methylacetoacetyl-CoA(4-) + Proton + Nicotinamide adenine dinucleotide - reduced  (cytosol)
   Genes: (BBBR_RS02860 and unknown gene) or BBBR_RS02860

Subsystem: Valine, leucine and isoleucine degradation